One subsystem of v4.1.2 (Halion1/dFBA-Y.lipo), a genome-scale metabolic model of Yarrowia lipolytica: 23 reactions and 26 genes.

1. galactokinase, EC 2.7.1.6
   ATP + D-galactose -> ADP + alpha-D-galactose 1-phosphate + H+  (cytoplasm)
   Genes: YALI0C13090g
   KEGG R01092
   Note: Reaction included due to orthology and bidirectional BLAST with S. cerevisiae gene, added by getModelFromHomology

2. galactose-1-phosphate uridylyltransferase, EC 2.7.7.12
   alpha-D-galactose 1-phosphate + H+ + UTP -> diphosphate + UDP-D-galactose  (cytoplasm)
   Genes: YALI0F23947g
   KEGG R00502
   Note: Reaction included due to orthology and bidirectional BLAST with S. cerevisiae gene, added by getModelFromHomology

3. UDPglucose 4-epimerase, EC 5.1.3.2, 5.1.3.3
   UDP-D-glucose <-> UDP-D-galactose  (cytoplasm)
   Genes: YALI0E26829g
   Note: Reaction included due to orthology and bidirectional BLAST with S. cerevisiae gene, added by getModelFromHomology

4. UDPglucose--hexose-1-phosphate uridylyltransferase, EC 2.7.7.12
   alpha-D-galactose 1-phosphate + UDP-D-glucose <-> D-glucose 1-phosphate + UDP-D-galactose  (cytoplasm)
   Genes: YALI0F23947g
   KEGG R00955
   Note: Reaction included due to orthology and bidirectional BLAST with S. cerevisiae gene, added by getModelFromHomology

5. phosphoglucomutase, EC 5.4.2.2
   D-glucose 6-phosphate <-> D-glucose 1-phosphate  (cytoplasm)
   Genes: YALI0E02090g
   Evidence: PMID 18042468, 8119301
   KEGG R08639
   Note: Reaction included due to orthology and bidirectional BLAST with S. cerevisiae gene, added by getModelFromHomology

6. UTP-glucose-1-phosphate uridylyltransferase, EC 2.7.7.9
   D-glucose 1-phosphate + H+ + UTP <-> diphosphate + UDP-D-glucose  (cytoplasm)
   Genes: YALI0A02310g
   Evidence: PMID 7588797
   KEGG R00289
   Note: Reaction included due to orthology and bidirectional BLAST with S. cerevisiae gene, added by getModelFromHomology

7. hexokinase (D-fructose:ATP), EC 2.7.1.1
   ATP + D-fructose -> ADP + D-fructose 6-phosphate + H+  (cytoplasm)
   Genes: YALI0B22308g
   KEGG R00760
   Note: Reaction included due to bidirectional BLAST with S. cerevisiae gene, added by getModelFromHomology

8. glucose-6-phosphate isomerase, EC 5.3.1.9
   D-glucose 6-phosphate <-> D-fructose 6-phosphate  (cytoplasm)
   Genes: YALI0F07711g
   Evidence: PMID 8435847
   KEGG R00771
   Note: Reaction included due to orthology and bidirectional BLAST with S. cerevisiae gene, added by getModelFromHomology

9. glutamine-fructose-6-phosphate transaminase, EC 2.6.1.16
   D-fructose 6-phosphate + L-glutamine -> alpha-D-glucosamine 6-phosphate + L-glutamate  (cytoplasm)
   Genes: YALI0B21428g
   Evidence: PMID 2656689
   KEGG R00768
   Note: Reaction included due to orthology and bidirectional BLAST with S. cerevisiae gene, added by getModelFromHomology

10. N-acetylglucosamine-6-phosphate synthase, EC 2.3.1.4
   acetyl-CoA + alpha-D-glucosamine 6-phosphate <-> CoA + H+ + N-acetyl-D-glucosamine 6-phosphate  (cytoplasm)
   Genes: YALI0D20152g
   Evidence: PMID 9867860
   KEGG R02058
   Note: Identified by MENECO to produce biomass components

11. phosphoacetylglucosamine mutase, EC 5.4.2.3
   N-acetyl-D-glucosamine 6-phosphate <-> N-acetyl-alpha-D-glucosamine 1-phosphate  (cytoplasm)
   Genes: YALI0E29579g
   Evidence: PMID 8174553
   KEGG R08193
   Note: Reaction included due to orthology and bidirectional BLAST with S. cerevisiae gene, added by getModelFromHomology

12. UDP-N-acetylglucosamine diphosphorylase, EC 2.7.7.23
   H+ + N-acetyl-alpha-D-glucosamine 1-phosphate + UTP <-> diphosphate + UDP-N-acetyl-alpha-D-glucosamine  (cytoplasm)
   Genes: YALI0E03146g
   Evidence: PMID 16408321
   KEGG R00416
   Note: Reaction included due to orthology and bidirectional BLAST with S. cerevisiae gene, added by getModelFromHomology

13. chitin synthase, EC 2.4.1.16
   UDP-N-acetyl-alpha-D-glucosamine -> chitin + H+ + UDP  (cytoplasm)
   Genes: YALI0B16324g or YALI0C24354g or YALI0D03179g or YALI0D25938g or YALI0E10417g or YALI0E22198g or YALI0F28655g
   Evidence: PMID 16408321
   KEGG R02335

14. chitin deacetylase, EC 3.5.1.41
   chitin [cytoplasm] + H2O [cytoplasm] -> acetate [cytoplasm] + chitosan [cell envelope] + H+ [cytoplasm]
   Genes: YALI0F30833g
   KEGG R02333
   Note: Reaction included due to orthology and bidirectional BLAST with S. cerevisiae gene, added by getModelFromHomology

15. N-Acetyl-D-glucosamine-6-phosphate amidohydrolase, EC 3.5.1.25
   H2O + N-acetyl-D-glucosamine 6-phosphate -> acetate + alpha-D-glucosamine 6-phosphate  (cytoplasm)
   Genes: YALI0E20163g
   Note: Reaction included from KEGG

16. phosphoglucosamine mutase, EC 5.4.2.3
   alpha-D-glucosamine 1-phosphate <-> alpha-D-glucosamine 6-phosphate  (cytoplasm)
   Genes: YALI0E29579g
   Evidence: PMID 8174553
   KEGG R02060
   Note: Reaction included due to orthology and bidirectional BLAST with S. cerevisiae gene, added by getModelFromHomology

17. mannose-6-phosphate isomerase, EC 5.3.1.8
   D-mannose 6-phosphate <-> D-fructose 6-phosphate  (cytoplasm)
   Genes: YALI0B18348g
   KEGG R00772
   Note: Reaction included due to orthology and bidirectional BLAST with S. cerevisiae gene, added by getModelFromHomology

18. hexokinase (D-glucose:ATP), EC 2.7.1.1, 2.7.1.2
   ATP + D-glucose -> ADP + D-glucose 6-phosphate + H+  (cytoplasm)
   Genes: YALI0B22308g or YALI0E15488g
   Evidence: PMID 6394965
   KEGG R00299
   Note: Reaction included due to bidirectional BLAST with S. cerevisiae gene, added by getModelFromHomology

19. hexokinase (D-mannose:ATP), EC 2.7.1.1
   ATP + D-mannose -> ADP + D-mannose 6-phosphate + H+  (cytoplasm)
   Genes: YALI0B22308g
   KEGG R01326
   Note: Reaction included due to bidirectional BLAST with S. cerevisiae gene, added by getModelFromHomology

20. phosphomannomutase, EC 5.4.2.8
   D-mannose 1-phosphate <-> D-mannose 6-phosphate  (cytoplasm)
   Genes: YALI0D13112g
   KEGG R01818
   Note: Reaction included due to bidirectional BLAST with S. cerevisiae gene, added by getModelFromHomology

21. mannose-1-phosphate guanylyltransferase, EC 2.7.7.13
   D-mannose 1-phosphate + GTP + H+ -> diphosphate + GDP-alpha-D-mannose  (cytoplasm)
   Genes: YALI0C06490g
   KEGG R00885
   Note: Reaction included due to orthology and bidirectional BLAST with S. cerevisiae gene, added by getModelFromHomology

22. phosphopentomutase, EC 5.4.2.2, 5.4.2.7
   alpha-D-ribose 1-phosphate <-> ribose-5-phosphate  (cytoplasm)
   Genes: YALI0E02090g or YALI0E02244g
   Note: Reaction included due to orthology and bidirectional BLAST with S. cerevisiae gene, added by getModelFromHomology

23. ATP:D-glucosamine 6-phosphotransferase, EC 2.7.1.1
   ATP + D-glucosamine -> ADP + alpha-D-glucosamine 6-phosphate + H+  (cytoplasm)
   Genes: YALI0B22308g or YALI0E15488g or YALI0E20207g
   Note: Reaction included from KEGG

Subsystem: Amino sugar and nucleotide sugar metabolism